Cardiolipin Biosynthesis CL(16:0/18:0/16:1(9Z)/22:6(4Z,7Z,10Z,13Z,16Z,19Z)) (SMP0238042)

Organism: Homo sapiens
Category: Metabolite Pathway / Metabolic

Summary:
Cardiolipin (CL) is an important component of the inner mitochondrial membrane where it constitutes about 20% of the total lipid composition. It is essential for the optimal function of numerous enzymes that are involved in mitochondrial energy metabolism (Wikipedia). Cardiolipin biosynthesis occurs mainly in the mitochondria, but there also exists an alternative synthesis route for CDP-diacylglycerol that takes place in the endoplasmic reticulum. This second route may supplement this pathway. All membrane-localized enzymes are coloured dark green in the image. First, dihydroxyacetone phosphate (or glycerone phosphate) from glycolysis is used by the cytosolic enzyme glycerol-3-phosphate dehydrogenase [NAD(+)] to synthesize sn-glycerol 3-phosphate. Second, the mitochondrial outer membrane enzyme glycerol-3-phosphate acyltransferase esterifies an acyl-group to the sn-1 position of sn-glycerol 3-phosphate to form 1-acyl-sn-glycerol 3-phosphate (lysophosphatidic acid or LPA). Third, the enzyme 1-acyl-sn-glycerol-3-phosphate acyltransferase converts LPA into phosphatidic acid (PA or 1,2-diacyl-sn-glycerol 3-phosphate) by esterifying an acyl-group to the sn-2 position of the glycerol backbone. PA is then transferred to the inner mitochondrial membrane to continue cardiolipin synthesis. Fourth, magnesium-dependent phosphatidate cytidylyltransferase catalyzes the conversion of PA into CDP-diacylglycerol. Fifth, CDP-diacylglycerol--glycerol-3-phosphate 3-phosphatidyltransferase synthesizes phosphatidylglycerophosphate (PGP). Sixth, phosphatidylglycerophosphatase and protein-tyrosine phosphatase dephosphorylates PGP to form phosphatidylglycerol (PG). Last, cardiolipin synthase catalyzes the synthesis of cardiolipin by transferring a phosphatidyl group from a second CDP-diacylglycerol to PG. It requires a divalent metal cation cofactor.

Reactions among these elements:
1. Dihydroxyacetone phosphate + NADH => Glycerol 3-phosphate + NAD; enzyme: Glycerol-3-phosphate dehydrogenase [NAD(+)], cytoplasmic (GPD1)
2. LysoPA(16:0/0:0) + Stearoyl-CoA => PA(16:0/18:0) + Coenzyme A; enzyme: 1-Acyl-sn-glycerol-3-phosphate acyltransferase epsilon (AGPAT5)
3. Cytidine triphosphate + PA(16:0/18:0) => Pyrophosphate + CDP-DG(16:0/18:0); enzyme: Phosphatidate cytidylyltransferase 2 (CDS2)
4. CDP-DG(16:0/18:0) + Glycerol 3-phosphate => PGP(16:0/18:0) + Cytidine monophosphate; enzyme: CDP-diacylglycerol--glycerol-3-phosphate 3-phosphatidyltransferase, mitochondrial (PGS1)

Proteins:
Glycerol-3-phosphate dehydrogenase [NAD(+)], cytoplasmic (GPD1, P21695); 1-Acyl-sn-glycerol-3-phosphate acyltransferase epsilon (AGPAT5, Q9NUQ2); Phosphatidate cytidylyltransferase 2 (CDS2, O95674); CDP-diacylglycerol--glycerol-3-phosphate 3-phosphatidyltransferase, mitochondrial (PGS1, Q32NB8); Phosphatidylglycerophosphatase and protein-tyrosine phosphatase 1 (PTPMT1, Q8WUK0); Cardiolipin synthase (CRLS1, Q9UJA2); Glycerol-3-phosphate acyltransferase

Genes in the diagram:
GPAM

Metabolites:
CDP-DG(16:0/18:0); CDP-DG(16:1(9Z)/22:6(4Z,7Z,10Z,13Z,16Z,19Z)); Coenzyme A; Cytidine monophosphate; Cytidine triphosphate; Dihydroxyacetone phosphate; Glycerol 3-phosphate; Hydrogen Ion; LysoPA(16:0/0:0); NAD; NADH; PA(16:0/18:0); PG(16:0/16:0); PGP(16:0/18:0); Phosphate; Pyrophosphate; Stearoyl-CoA; Water

References:
PMID 16678169, PMID 21173190, PMID 22409430, PMID 16460752, PMID 24549054, PMID 7772607, PMID 14702039, PMID 17974005